A KEGG organism pathway
Organism: Corynebacterium glutamicum SCgG1 (Prokaryotes > Bacteria > Actinomycetota > Corynebacterium)
Projected from a reference pathway through KEGG orthologs, so not all of it need apply to this organism.

## Reactions
  L-Tyrosine <=> 3-(4-Hydroxyphenyl)pyruvate. L-Tyrosine + 2-Oxoglutarate <=> 3-(4-Hydroxyphenyl)pyruvate + L-Glutamate (R00734, EC 2.6.1.9). Catalysed by histidinol-phosphate aminotransferase: C624_01445, C624_10160.
  Prephenate => 3-(4-Hydroxyphenyl)pyruvate. Prephenate + NAD+ <=> 3-(4-Hydroxyphenyl)pyruvate + CO2 + NADH + H+ (R01728, EC 1.3.1.12). Catalysed by prephenate dehydrogenase: C624_01460.

The pathway described above: Novobiocin biosynthesis - Corynebacterium glutamicum SCgG1
KEGG pathway cgs00401
Class: Metabolism > Biosynthesis of other secondary metabolites
